beta-Alanine metabolism in Yersinia pestis bv. Antiqua (strain Angola)
Subsystem of Path2Models BMID000000141610, a genome-scale metabolic model of Yersinia pestis bv. Antiqua (strain Angola). It holds 8 reactions and 7 genes.
The model assigns no subsystems; reactions are grouped by the KEGG pathway of their KEGG reaction, so a group may be only a fragment of its pathway. Arrows are two-way because the pipeline did not curate directions.

1. S-adenosylmethioninamine:spermidine 3-aminopropyltransferase (MNXR4895_i), EC 2.5.1.16, 2.5.1.22
   H(+) + 5'-S-methyl-5'-thioadenosine + spermine(4+) <=> spermidine(3+) + S-adenosylmethioninaminium  (intracellular)
   Genes: YpAngola_A1023

2. 3-Hydroxypropionyl-CoA hydro-lyase (MNXR4458_i), EC 4.2.1.116, 4.2.1.17
   H2O + acryloyl-CoA(4-) <=> 3-hydroxypropanoyl-CoA(4-)  (intracellular)
   Genes: YpAngola_A0382 or YpAngola_A1912

3. (R)-Pantoate:beta-alanine ligase (AMP-forming) (MNXR4088_i), EC 6.3.2.1
   H(+) + diphosphate(3-) + AMP + (R)-pantothenate <=> beta-alanine zwitterion + ATP + (R)-pantoate  (intracellular)
   Genes: YpAngola_A1012

4. beta-alanine:2-oxoglutarate aminotransferase (MNXR32735_i), EC 2.6.1.19, 2.6.1.55
   3-oxopropanoate + L-glutamate <=> beta-alanine zwitterion + 2-oxoglutarate  (intracellular)
   Genes: YpAngola_A3106

5. L-aspartate 1-carboxy-lyase (beta-alanine-forming) (MNXR855_i), EC 4.1.1.11, 4.1.1.15
   H(+) + L-aspartate(1-) <=> CO(2) + beta-alanine zwitterion  (intracellular)
   Genes: YpAngola_A1013

6. L-Alanine:3-oxopropanoate aminotransferase (MNXR738_i), EC 2.6.1.18
   3-oxopropanoate + L-alanine zwitterion <=> beta-alanine zwitterion + pyruvate  (intracellular)
   Genes: YpAngola_A3106

7. 3-Oxopropanoate:NAD+ oxidoreductase (decarboxylating, CoA-acetylating) (MNXR3607_i), EC 1.2.1.-, 1.2.1.18, 1.2.1.27
   CoA + 3-oxopropanoate + NAD(+) <=> NADH(2-) + CO(2) + acetyl-CoA(4-)  (intracellular)
   Genes: YpAngola_A1877

8. 3-Oxopropanoate:NADP+ oxidoreductase (decarboxylating, CoA-acetylating) (MNXR5704_i), EC 1.2.1.-, 1.2.1.18
   CO(2) + acetyl-CoA(4-) + NADPH <=> CoA + 3-oxopropanoate + NADP(+)  (intracellular)
   Genes: YpAngola_A1877